One subsystem of AGORA2 Escherichia coli P0305260 5, a genome-scale metabolic model of Escherichia coli P0305260 5, version 2.01: 35 reactions and 30 genes.

reaction | equation | compartment | EC | gene rule | PMID
5-deoxyadenosine nuclosidase | 5-Deoxyadenosine + Water → 5-deoxyribose + Adenine | cytosol | - | - | -
Trans-aconitate methyltransferase | trans-Aconitate + S-Adenosyl-L-methionine → E-3-carboxy-2-pentenedioate 6-methyl ester + S-Adenosyl-L-homocysteine | cytosol | 2.1.1.144 | ECP03052605_RS08305 | -
acetylornithine transaminase | N(2)-acetyl-L-ornithine + 2-Oxoglutarate ⇌ 2-acetamido-5-oxopentanoate + L-glutamate | cytosol | 2.6.1.11 | 1116194.3.4204_7.peg | -
glutamate 5-kinase | ATP + L-glutamate → ADP + L-Glutamate 5-phosphate | cytosol | 2.7.2.11 | 1116194.3.299.peg | -
Glutamate-5-semialdehyde dehydrogenase, reversible | L-Glutamate 5-phosphate + proton + Nicotinamide adenine dinucleotide phosphate - reduced ⇌ L-Glutamate 5-semialdehyde + Nicotinamide adenine dinucleotide phosphate + hydrogenphosphate | cytosol | 1.2.1.41 | ECP03052605_RS01515 | -
ornithine transacetylase | N(2)-acetyl-L-ornithine + L-glutamate ⇌ N-acetyl-L-glutamate(2-) + Ornithine | cytosol | 2.3.1.35 | 1116194.3.4203.peg | -
acetylglutamate kinase | N-acetyl-L-glutamate(2-) + ATP → N-acetyl-L-gamma-glutamyl phosphate(3-) + ADP | cytosol | 2.7.2.8 | ECP03052605_RS21240 | -
Adenosylmethionine Decarboxylase | S-Adenosyl-L-methionine + proton → S-Adenosylmethioninamine + Carbon dioxide | cytosol | 4.1.1.50 | ECP03052605_RS00555 | -
allophanate hydrolase | Allophanate + Water + 3 proton → 2 Carbon dioxide + 2 Ammonium | cytosol | 3.5.1.54 | ECP03052605_RS03845 and ECP03052605_RS03850 | -
amidase | 4-Guanidinobutanamide + Water → 4-Guanidinobutanoate + Ammonium | cytosol | 3.5.1.4 | ECP03052605_RS01195 | -
amidase | Water + 2-Phenylacetamide → Ammonium + phenylacetate | cytosol | 3.5.1.4 | ECP03052605_RS01195 | -
amidase | Acetamide + Water → Acetate + Ammonium | cytosol | 3.5.1.4 | ECP03052605_RS01195 | -
amidase | Acrylamide + Water → acrylate + Ammonium | cytosol | 3.5.1.4 | ECP03052605_RS01195 | -
arginine decarboxylase | L-arginine + proton → agmatinium(2+) + Carbon dioxide | cytosol | 4.1.1.19 | ECP03052605_RS22105 or ECP03052605_RS15715 | -
agmatinase | agmatinium(2+) + Water → Putrescine + Urea | cytosol | 3.5.3.11 | ECP03052605_RS15710 or ECP03052605_RS24675 | -
Putrescine Transaminase | 2-Oxoglutarate + Putrescine → 4-Aminobutanal + L-glutamate | cytosol | 2.6.1.29 | ECP03052605_RS16495 | -
Arginine succinyltransferase | L-arginine + Succinyl-CoA → Coenzyme A + proton + N2-Succinyl-L-arginine | cytosol | 2.3.1.109 | ECP03052605_RS09565 | -
Succinylarginine dihydrolase | 2 Water + 2 proton + N2-Succinyl-L-arginine → Carbon dioxide + 2 Ammonium + N2-Succinyl-L-ornithine | cytosol | 2.6.1.69 | ECP03052605_RS09555 | -
Succinylornithine transaminase | 2-Oxoglutarate + N2-Succinyl-L-ornithine → L-glutamate + N2-Succinyl-L-glutamate 5-semialdehyde | cytosol | 2.6.1.81 | ECP03052605_RS09570 | -
Succinylglutamic semialdehyde dehydrogenase | Water + Nicotinamide adenine dinucleotide + N2-Succinyl-L-glutamate 5-semialdehyde → 2 proton + Nicotinamide adenine dinucleotide - reduced + N2-Succinyl-L-glutamate | cytosol | 1.2.1.71 | ECP03052605_RS09560 | -
Succinylglutamate desuccinylase | Water + N2-Succinyl-L-glutamate → L-glutamate + Succinate | cytosol | 3.5.1.96 | ECP03052605_RS09550 | -
Carbamate kinase | ATP + Carbon dioxide + Ammonium → ADP + Carbamoyl phosphate + 2 proton | cytosol | - | ECP03052605_RS03030 or ECP03052605_RS02005 | -
L-Erythro-4-Hydroxyglutamate:2-Oxoglutarate Aminotransferase | 2-Oxoglutarate + erythro-4-hydroxy-L-glutamate(1-) → 4-hydroxy-2-oxoglutarate(2-) + L-glutamate | cytosol | 2.6.1.1 | ECP03052605_RS05200 | -
2-dehydro-3-deoxy-phosphogluconate aldolase | 4-hydroxy-2-oxoglutarate(2-) ⇌ glyoxylate + Pyruvate | cytosol | 4.1.2.14 | ECP03052605_RS10140 and ECP03052605_RS10140 | -
gamma-glutamyl-gamma aminobutyric acid dehydrogenase | gamma-glutamyl-gamma-butyraldehyde + Water + Nicotinamide adenine dinucleotide phosphate ⇌ gamma-glutamyl-gamma aminobutyric acid + 2 proton + Nicotinamide adenine dinucleotide phosphate - reduced | cytosol | 1.2.1.- | ECP03052605_RS07425 | -
Gamma-glutamyl-gamma aminobutyric acid dehydrogenase, NAD | gamma-glutamyl-gamma-butyraldehyde + Water + Nicotinamide adenine dinucleotide ⇌ gamma-glutamyl-gamma aminobutyric acid + 2 proton + Nicotinamide adenine dinucleotide - reduced | cytosol | 1.2.1.- | ECP03052605_RS07425 | -
methylthioadenosine nucleosidase | 5-Methylthioadenosine + Water → 5-Methylthio-D-ribose + Adenine | cytosol | 3.2.2.16 | ECP03052605_RS00755 and ECP03052605_RS00755 | -
L-ProlineNADP+ 5-oxidoreductase | Nicotinamide adenine dinucleotide phosphate + L-proline ⇌ 1-Pyrroline-5-carboxylate + 2 proton + Nicotinamide adenine dinucleotide phosphate - reduced | cytosol | 1.5.1.2 | ECP03052605_RS02355 | -
L-ProlineNAD+ 5-Oxidoreductase | Nicotinamide adenine dinucleotide + L-proline → 1-Pyrroline-5-carboxylate + 2 proton + Nicotinamide adenine dinucleotide - reduced | cytosol | 1.5.1.2, 1.5.99.8 | ECP03052605_RS02355 | -
Proline Dehydrogenase | Flavin adenine dinucleotide oxidized + L-proline → 1-Pyrroline-5-carboxylate + Flavin adenine dinucleotide reduced + proton | cytosol | 1.5.-.-, 1.5.99.8 | ECP03052605_RS05655 | -
Proline dehydrogenase (trans-4-Hydroxy-L-proline) | trans-4-hydroxy-L-proline + Flavin adenine dinucleotide oxidized ⇌ L-1-Pyrroline-3-hydroxy-5-carboxylate + Flavin adenine dinucleotide reduced + proton | cytosol | 1.5.99.8 | ECP03052605_RS05655 | -
Glutathionylspermidine amidase | Glutathionylspermidine + Water → Reduced glutathione + Spermidine | cytosol | 3.5.1.78 | ECP03052605_RS16050 | -
Glutathionylspermidine synthetase | ATP + Reduced glutathione + Spermidine → ADP + Glutathionylspermidine + proton + hydrogenphosphate | cytosol | 6.3.1.8 | ECP03052605_RS16050 | -
Spermidine acetyltransferase | Acetyl-CoA + Spermidine → N(1)-acetylspermidinium(2+) + Coenzyme A + proton | cytosol | 2.3.1.57 | ECP03052605_RS08700 | -
Spermidine acetyltransferase (N8) | Acetyl-CoA + Spermidine → Coenzyme A + proton + N(8)-acetylspermidinium(2+) | cytosol | 2.3.1.57, 2.6.1.29 | ECP03052605_RS08700 | -

Subsystem: Arginine and proline metabolism